Glycine, serine, alanine, and threonine metabolism in an organism that the file does not name
Subsystem of Published model iYO844, a genome-scale metabolic model of an organism that the file does not name. It holds 1 reaction and 1 gene.
The model file names no subsystems; reactions are grouped by the subsystem or pathway that their identifiers have in BiGG, VMH, KEGG or MetaCyc, so a group may be only a fragment of its pathway.

1. phosphoglycerate dehydrogenase
   3pg + nad ⇌ 3php + h + nadh  (cytoplasm)
   Genes: BG10509